L_lactis_310 (DriesClose/Validation-PaRMMoSaHN): diacylglycerol biosynthesis (PUFA enrichment in oilseed)
Organism: an organism or community that the file does not name
4 reactions and 1 gene.

reaction | equation | compartment | EC | gene rule | PMID
CDP-choline:1,2-diacyl-sn-glycerol cholinephosphotransferase | CDPcholine + 1,2-Diacyl-sn-glycerol → H+ + CMP + Lecithin | cytosol | 2.7.8.2, 2.7.8.16 | MAHDIM_10180 | -
CDP-choline:1-alkyl-2-acetylglycerol cholinephosphotransferase | CDPcholine + 1-Alkyl-2-acetyl-sn-glycerol ⇌ H+ + CMP + 2-Acetyl-1-alkyl-sn-glycero-3-phosphocholine | cytosol | 2.7.8.2, 2.7.8.16 | MAHDIM_10180 | -
CMP-N-trimethyl-2-aminoethylphosphonate:1,2-diacylglycerol cholinephosphotransferase | CMP-2-trimethylaminoethylphosphonate + 1,2-Diacyl-sn-glycerol ⇌ H+ + CMP + Diacylglyceryl-2-trimethylaminoethylphosphonate | cytosol | 2.7.8.2, 2.7.8.16 | MAHDIM_10180 | -
rxn07266 | CDPcholine + 1-Alkyl-2-acylglycerol ⇌ H+ + CMP + 1-Radyl-2-acyl-sn-glycero-3-phosphocholine | cytosol | 2.7.8.2, 2.7.8.16 | MAHDIM_10180 | -